326523.5 (emmamglass/ProbioticsAndWomensHealth): Glucosinolate biosynthesis
Organism: Neisseria zoodegmatis
6 reactions and 1 gene.
The model file names no subsystems; reactions are grouped by the subsystem or pathway that their identifiers have in BiGG, VMH, KEGG or MetaCyc, so a group may be only a fragment of its pathway.
The model names genes by KEGG entries, such as nzo:SAMEA4504057_1241. These are probably homologs, not this organism's own genes.

1. 2-(2'-methylthio)ethylmalate hydroxymutase (rxn13975_c), EC 5.4.4.-
   2-(2'-Methylthio)ethylmalate ⇌ 3-(2'-Methylthio)ethylmalate  (cytosol)
   Genes: nzo:SAMEA4504057_1241

2. 2-(3'-methylthio)heptylmalate hydroxymutase (rxn14156_c), EC 5.4.4.-
   2-(7'-Methylthio)heptylmalate ⇌ 3-(7'-Methylthio)heptylmalate  (cytosol)
   Genes: nzo:SAMEA4504057_1241

3. 2-(3'-methylthio)butylmalate hydroxymutase (rxn14059_c), EC 5.4.4.-
   2-(4'-Methylthio)butylmalate ⇌ 3-(4'-Methylthio)butylmalate  (cytosol)
   Genes: nzo:SAMEA4504057_1241

4. 2-(3'-methylthio)pentylmalate hydroxymutase (rxn14278_c), EC 5.4.4.-
   2-(5'-Methylthio)pentylmalate ⇌ 3-(5'-Methylthio)pentylmalate  (cytosol)
   Genes: nzo:SAMEA4504057_1241

5. 2-(3'-methylthio)hexylmalate hydroxymutase (rxn13995_c), EC 5.4.4.-
   2-(6'-Methylthio)hexylmalate ⇌ 3-(6'-Methylthio)hexylmalate  (cytosol)
   Genes: nzo:SAMEA4504057_1241

6. 2-(3'-methylthio)propylmalate hydroxymutase (rxn14248_c), EC 5.4.4.-
   2-(3'-Methylthio)propylmalate ⇌ 3-(3'-Methylthio)propylmalate  (cytosol)
   Genes: nzo:SAMEA4504057_1241